Vitamin B12 metabolism in Roseburia inulinivorans DSM 16841
Subsystem of AGORA2 Roseburia inulinivorans DSM 16841, a genome-scale metabolic model of Roseburia inulinivorans DSM 16841, version 2.01. It holds 24 reactions and 21 genes.

reaction | equation | compartment | EC | gene rule | PMID
Adenosyl cobinamide kinase | Adenosyl cobinamide + ATP -> Adenosyl cobinamide phosphate + ADP + proton | cytosol | 2.7.1.156 | 622312.4.peg.1664 | -
Adenosyl cobinamide phosphate guanyltransferase | Adenosyl cobinamide phosphate + GTP + proton -> Adenosine-GDP-cobinamide + Diphosphate | cytosol | 2.7.1.156 | 622312.4.1664_35.peg | -
Adenosylcobalamin 5-phosphate synthase | Adenosine-GDP-cobinamide + N1-(alpha-D-ribosyl)-5,6-dimethylbenzimidazole -> Adenosylcobalamin + GMP + proton | cytosol | 3.1.3.73 | 622312.4.1663_37.peg | -
Adenosyl cobinamide kinase (GTP) | Adenosyl cobinamide + GTP -> Adenosyl cobinamide phosphate + GDP + proton | cytosol | 2.7.1.156 | 622312.4.peg.1664 | -
NADH cobIIalamin oxidoreductase | 2 Cob(I)alamin + proton + Nicotinamide adenine dinucleotide <-> 2 Cob(II)alamin + Nicotinamide adenine dinucleotide - reduced | cytosol | 1.16.1.4 | 622312.4.peg.1542 | -
precorrin-3B C17-methyltransferase | S-Adenosyl-L-methionine + cobalt-precorrin 3 -> S-Adenosyl-L-homocysteine + cobalt-precorrin 4 | cytosol | 2.1.1.131 | 622312.4.1654_9.peg or 622312.4.1655_9.peg | -
precorrin-5 C1-methyltransferase | S-Adenosyl-L-methionine + cobalt-precorrin 5 + Water -> Acetaldehyde + S-Adenosyl-L-homocysteine + cobalt-precorrin 6 + proton | cytosol | 2.1.1.- | 622312.4.peg.1657 | -
precorrin-6A reductase | cobalt-precorrin 6 + proton + Nicotinamide adenine dinucleotide phosphate - reduced -> cobalt-dihydro-precorrin 6 + Nicotinamide adenine dinucleotide phosphate | cytosol | 1.3.1.54 | 622312.4.1653_15_21_17.peg | -
precorrin-6Y C5,15-methyltransferase (decarboxylating) | 2 S-Adenosyl-L-methionine + cobalt-dihydro-precorrin 6 -> 2 S-Adenosyl-L-homocysteine + Carbon dioxide + cobalt-precorrin 8 + proton | cytosol | 2.1.1.132 | 622312.4.1653_15_21_17.peg | -
precorrin-8X methylmutase | cobalt-precorrin 8 <-> Cobyrinate | cytosol | 5.4.1.2 | 622312.4.1658_24.peg | -
Cob(II)yrinate a,c-diamide synthase (glutamine-hydrolysing) | 2 ATP + Cobyrinate + 2 L-glutamine + Water -> 2 ADP + Cob(II)yrinate a,c diamide + 2 L-glutamate + proton + Diphosphate | cytosol | 6.3.1.- | 622312.4.1650_28.peg or 622312.4.1651_28.peg | -
cob(II)yrinic acid a,c-diamide reductase | 2 Cob(II)yrinate a,c diamide + Nicotinamide adenine dinucleotide - reduced -> 2 Cob(I)yrinate a,c diamide + proton + Nicotinamide adenine dinucleotide | cytosol | 1.16.8.1 | 622312.4.peg.1650 or 622312.4.peg.1651 | -
cob(I)yrinic acid a,c-diamide adenosyltransferase | ATP + Cob(I)yrinate a,c diamide + proton -> Adenosyl cobyrinate diamide + triphosphate(5-) | cytosol | 2.5.1.17 | 622312.4.1532_31.peg | -
adenosylcobyric acid synthase (glutamine-hydrolysing) | Adenosyl cobyrinate diamide + 4 ATP + 4 L-glutamine + 4 Water -> adenosyl-cobyric acid + 4 ADP + 4 L-glutamate + 4 proton + 4 hydrogenphosphate | cytosol | 6.3.5.10 | 622312.4.1667.peg | -
adenosylcobinamide-phosphate synthase | adenosyl-cobyric acid + D-1-Aminopropan-2-ol O-phosphate + ATP -> Adenosyl cobinamide phosphate + ADP + proton + hydrogenphosphate | cytosol | 6.3.1.10 | 622312.4.1660_33.peg | -
Precorrin-5 C1-methyltransferase, step 2 | S-Adenosyl-L-methionine + Cobalt-precorrin-5b -> S-Adenosyl-L-homocysteine + cobalt-precorrin 6 | cytosol | - | 622312.4.1657_13.peg | -
precorrin-3B C17-methyltransferase | S-Adenosyl-L-methionine + Precorrin 3B -> S-Adenosyl-L-homocysteine + 3 proton + Precorrin 4 | cytosol | 2.1.1.131 | 622312.4.1654_9.peg or 622312.4.1655_9.peg | -
precorrin-4 C11-methyltransferase | S-Adenosyl-L-methionine + Precorrin 4 -> S-Adenosyl-L-homocysteine + proton + Precorrin 5 | cytosol | 2.1.1.133 | 622312.4.1656.peg | -
precorrin-6A reductase | proton + Nicotinamide adenine dinucleotide phosphate - reduced + Precorrin 6A -> Nicotinamide adenine dinucleotide phosphate + Precorrin 6B | cytosol | 1.3.1.54 | 622312.4.1653_15_21_17.peg | -
precorrin-6Y C5,15-methyltransferase (decarboxylating) | 2 S-Adenosyl-L-methionine + Precorrin 6B -> 2 S-Adenosyl-L-homocysteine + Carbon dioxide + 2 proton + Precorrin 8 | cytosol | 2.1.1.132 | 622312.4.1653_15_21_17.peg | -
precorrin-8X methylmutase | proton + Precorrin 8 -> Hydrogenobyrinate | cytosol | 5.4.1.2 | 622312.4.1658_24.peg | -
Hydrogenobyrinate  <=> Hydrogenobyrinate a,c diamide | 2 ATP + 2 L-glutamine + Water + Hydrogenobyrinate -> 2 ADP + 2 L-glutamate + proton + Hydrogenobyrinate a,c diamide + Diphosphate | cytosol | 6.3.5.9, 6.3.5.11 | 622312.4.1650_28.peg or 622312.4.1651_28.peg | -
sirohydrochlorin cobaltochelatase, irreversible | Co2+ + sirohydrochlorin -> cobalt-precorrin 2 + proton | cytosol | 4.99.1.3 | 622312.4.1648_3.peg | -
threonine-phosphate decarboxylase | proton + L-Threonine O-3-phosphate -> D-1-Aminopropan-2-ol O-phosphate + Carbon dioxide | cytosol | 4.1.1.81 | 622312.4.1659.peg or 622312.4.828.peg | -

Genes: 622312.4.1664_35.peg, 622312.4.1660_33.peg, 622312.4.1667.peg, 622312.4.peg.1664, 622312.4.1663_37.peg, 622312.4.peg.1542, 622312.4.1654_9.peg, 622312.4.1655_9.peg, 622312.4.peg.1657, 622312.4.1657_13.peg, 622312.4.1653_15_21_17.peg, 622312.4.1658_24.peg, 622312.4.1532_31.peg, 622312.4.peg.1650, 622312.4.peg.1651, 622312.4.1650_28.peg, 622312.4.1651_28.peg, 622312.4.1656.peg, 622312.4.1648_3.peg, 622312.4.1659.peg, 622312.4.828.peg